One subsystem of workspaceFinalTests12thSep (franciscozorrilla/Chalmers-iGEM2018), a genome-scale metabolic model of an organism or community that the file does not name: 35 reactions.

1. Lactosylceramide 1, 3-N-Acetyl-Beta-D-Glucosaminyltransferase, EC 2.4.1.206
   LacCer pool + UDP-N-acetylglucosamine -> lc3Cer + UDP  (system)

2. Glucosaminylgalactosylglucosylceramide Beta-Galactosyltransferase, EC 2.4.1.-, 2.4.1.86
   lc3Cer + UDP-galactose -> lc4Cer + UDP  (system)

3. Galactoside 2-Alpha-L-Fucosyltransferase, EC 2.4.1.69
   GDP-L-fucose + lc4Cer -> GDP + IV2Fuc-Lc4Cer  (system)

4. HMR 0867, EC 2.4.1.40
   IV2Fuc-Lc4Cer + UDP-N-acetyl-D-galactosamine -> type I A glycolipid + UDP  (system)

5. 3-Galactosyl-N-Acetylglucosaminide 4-Alpha-L-Fucosyltransferase, EC 2.4.1.65
   GDP-L-fucose + type I A glycolipid -> fucacgalfucgalacglcgalgluside heparan sulfate + GDP  (system)

6. HMR_0865, EC 2.4.1.87
   lc4Cer + UDP-galactose -> G00038 + UDP  (system)

7. HMR_0866, EC 2.4.1.69
   G00038 + GDP-L-fucose -> GDP + type I B glycolipid  (system)

8. 3-Galactosyl-N-Acetylglucosaminide 4-Alpha-L-Fucosyltransferase, EC 2.4.1.65
   G00040 + GDP <-> GDP-L-fucose + type I B glycolipid  (system)

9. HMR_0883, EC 2.4.1.69
   GDP-L-fucose + paragloboside -> GDP + IV2Fuc-nLc4Cer  (system)

10. HMR_0884, EC 2.4.1.40
   IV2Fuc-nLc4Cer + UDP-N-acetyl-D-galactosamine -> type II A antigen + UDP  (system)

11. HMR_0885, EC 2.4.1.-
   type II A antigen + UDP-galactose -> G00057 + UDP  (system)

12. HMR_0886, EC 2.4.1.69
   G00057 + GDP-L-fucose -> GDP + type III H glycolipid  (system)

13. HMR_0893, EC 2.4.1.152
   GDP-L-fucose + nLc8Cer -> G00084 + GDP  (system)

14. HMR_0894, EC 2.4.1.-
   G00084 + GDP-L-fucose -> G00085 + GDP  (system)

15. HMR_0895, EC 2.4.1.-
   G00085 + GDP-L-fucose -> G00086 + GDP  (system)

16. HMR_0898, EC 2.4.1.69
   GDP-L-fucose + nLc6Cer -> GDP + VI2Fuc-nLc6  (system)

17. HMR_0899, EC 2.4.1.152
   GDP-L-fucose + VI2Fuc-nLc6 -> G00081 + GDP  (system)

18. HMR_0900, EC 2.4.1.-
   G00081 + GDP-L-fucose -> G00082 + GDP  (system)

19. HMR_0902, EC 2.4.1.40
   UDP-N-acetyl-D-galactosamine + VI2Fuc-nLc6 -> G00072 + UDP  (system)

20. HMR_0903, EC 2.4.1.-
   G00072 + UDP-galactose -> G00073 + UDP  (system)

21. HMR_0904, EC 2.4.1.69
   G00073 + GDP-L-fucose -> G00074 + GDP  (system)

22. Galactoside 2-Alpha-L-Fucosyltransferase, EC 2.4.1.69
   GDP-L-fucose + iso-nLc8Cer -> GDP + monofucosyllactoisooctaosylceramide  (system)

23. Galactoside 2-Alpha-L-Fucosyltransferase, EC 2.4.1.69
   GDP-L-fucose + monofucosyllactoisooctaosylceramide -> G00079 + GDP  (system)

24. 4-Galactosyl-N-Acetylglucosaminide 3-Alpha-L-Fucosyltransferase, EC 2.4.1.-
   GDP-L-fucose + nLc6Cer -> GDP + III3Fuc-nLc6Cer  (system)

25. HMR 0875, EC 2.4.1.-
   lc3Cer + UDP-galactose -> paragloboside + UDP  (system)

26. Neolactotetraosylceramide Alpha-2, 3-Sialyltransferase, EC 2.4.99.10
   CMP-N-acetylneuraminate + paragloboside -> CMP + sialyl-3-paragloboside  (system)

27. Alpha-N-Acetylneuraminate Alpha-2, 8-Sialyltransferase, EC 2.4.99.8
   CMP-N-acetylneuraminate + sialyl-3-paragloboside -> 3,8-LD1 + CMP  (system)

28. N-Acetyllactosaminide Beta-1, 3-N-Acetylglucosaminyltransferase, EC 2.4.1.149, 2.4.1.163
   paragloboside + UDP-N-acetylglucosamine -> nLc5Cer + UDP  (system)

29. HMR 0890, EC 2.4.1.-
   nLc5Cer + UDP-galactose -> nLc6Cer + UDP  (system)

30. HMR_0891, EC 2.4.1.149
   nLc6Cer + UDP-N-acetylglucosamine -> nLc7Cer + UDP  (system)

31. HMR_0892, EC 2.4.1.-
   nLc7Cer + UDP-galactose -> nLc8Cer + UDP  (system)

32. HMR 0906, EC 2.4.1.150
   nLc6Cer + UDP-N-acetylglucosamine -> G00077 + UDP  (system)

33. HMR 0907, EC 2.4.1.-
   G00077 + UDP-galactose -> iso-nLc8Cer + UDP  (system)

34. HMR 0910, EC 2.4.99.10
   CMP-N-acetylneuraminate + nLc6Cer -> CMP + VI3NeuAc-nLc6Cer  (system)

35. UDP-Alpha-D-Galactose:Sphingosine 1-Beta-Galactosyltransferase, EC 2.4.1.23
   sphingosine + UDP-galactose <-> psychosine + UDP  (system)

Subsystem: Glycosphingolipid biosynthesis-lacto and neolacto series